One subsystem of Gut microbiome atlas model msp_0469c, a genome-scale metabolic model of Bifidobacterium scardovii (metagenomic species pangenome msp_0469c): 4 reactions.
The model file names no subsystems; reactions are grouped by the subsystem or pathway that their identifiers have in BiGG, VMH, KEGG or MetaCyc, so a group may be only a fragment of its pathway.

1. O-Succinyl-L-homoserine succinate-lyase (adding cysteine), EC 2.5.1.48
   Selenocysteine + O-Succinylhomoserine <-> Succinate + H+ + Selenocystathionine  (cytosol)

2. Selenocystathionine L-homocysteine-lyase (deaminating), EC 4.4.1.8
   H2O + Selenocystathionine -> NH3 + Pyruvate + Selenohomocysteine  (cytosol)

3. O-Phosphorylhomoserine succinate-lyase (adding cysteine), EC 2.5.1.48
   Selenocysteine + O-Phosphorylhomoserine <-> Phosphate + H+ + Selenocystathionine  (cytosol)

4. Hydrogen selenide:NADP+ oxidoreductase, EC 1.8.1.-
   3 NADPH + 3 H+ + Selenite -> 3 H2O + 3 NADP + Selenide  (cytosol)

Subsystem: Selenocompound metabolism